Peptidoglycan biosynthesis in an organism or community that the file does not name
Subsystem of bin_6.draft (msysbio/microbetag), a genome-scale metabolic model of an organism or community that the file does not name. It holds 7 reactions and 7 genes.
The model file names no subsystems; reactions are grouped by the subsystem or pathway that their identifiers have in BiGG, VMH, KEGG or MetaCyc, so a group may be only a fragment of its pathway.

reaction | equation | compartment | EC | gene rule | PMID
UDP-N-acetylmuramoyl-L-alanyl-D-glutamyl-L-lysine:alanyl-D-alanine | ATP + Ala-Ala + UDP-N-acetylmuramoyl-L-alanyl-gamma-D-glutamyl-L-lysine -> ADP + Phosphate + H+ + UDPMurAc(oyl-L-Ala-D-gamma-Glu-L-Lys-D-Ala-D-Ala) | cytosol | 6.3.2.10 | bin_6.peg.944 | -
UDPMurAc(oyl-L-Ala-D-gamma-Glu-L-Lys-D-Ala-D-Ala):undecaprenyl-phosphate phospho-N-acetylmuramoyl-pentapeptide-transferase | Undecaprenylphosphate + UDPMurAc(oyl-L-Ala-D-gamma-Glu-L-Lys-D-Ala-D-Ala) <-> UMP + MurAc(oyl-L-Ala-D-gamma-Glu-L-Lys-D-Ala-D-Ala)-diphospho- undecaprenol | cytosol | 2.7.8.13 | bin_6.peg.4182 or bin_6.peg.943 | -
UDP-N-acetylmuramoyl-L-alanyl-gamma-D-glutamyl-meso-2,6-diaminopimeloyl-D-alanyl-D-alanine:undecaprenyl-phosphate phospho-N-acetylmuramoyl-pentapeptide-transferase | Undecaprenylphosphate + UDP-N-acetylmuramoyl-L-alanyl-D-glutamyl-6-carboxy-L-lysyl-D-alanyl- D-alanine <-> UMP + Undecaprenyl-diphospho-N-acetylmuramoyl-L-alanyl-D-glutamyl-meso-2-6-diaminopimeloyl-D-alanyl-D-alanine | cytosol | 2.7.8.13 | bin_6.peg.4182 or bin_6.peg.943 | -
UDP-N-acetyl-D-glucosamine:undecaprenyl-diphospho-N-acetylmuramoyl-L-alanyl-gamma-D-glutamyl-meso-2,6-diaminopimeloyl-D-alanyl-D-alanine 4-beta-N-acetylglucosaminlytransferase | UDP-N-acetylglucosamine + Undecaprenyl-diphospho-N-acetylmuramoyl-L-alanyl-D-glutamyl-meso-2-6-diaminopimeloyl-D-alanyl-D-alanine <-> UDP + Undecaprenyl-diphospho-N-acetylmuramoyl--N-acetylglucosamine-L-ala-D-glu-meso-2-6-diaminopimeloyl-D-ala-D-ala | cytosol | 2.4.1.227 | bin_6.peg.941 | -
UDP-N-acetyl-D-glucosamine:N-acetyl-alpha-D-muramyl(oyl-L-Ala-gamma-D-Glu-L-Lys-D-Ala-D-Ala)-diphosphoundecaprenol 4-beta-N-acetylglucosaminlytransferase | UDP-N-acetylglucosamine + MurAc(oyl-L-Ala-D-gamma-Glu-L-Lys-D-Ala-D-Ala)-diphospho- undecaprenol <-> UDP + Undecaprenyl-diphospho-N-acetylmuramoyl-(N-acetylglucosamine)-L-alanyl-gamma-D-glutamyl-L-lysyl-D-alanyl-D-alanine | cytosol | 2.4.1.227 | bin_6.peg.941 | -
Undecaprenyl-diphospho-N-acetylmuramoyl-(N-acetylglucosamine)-L-alanyl-gamma-D-glutamyl-L-lysyl-D-alanyl-D-alanine:ammonia ligase (ADP-forming) | ATP + NH3 + Undecaprenyl-diphospho-N-acetylmuramoyl-(N-acetylglucosamine)-L-alanyl-gamma-D-glutamyl-L-lysyl-D-alanyl-D-alanine -> ADP + Phosphate + H+ + Undecaprenyl-diphospho-N-acetylmuramoyl-(N-acetylglucosamine)-L-alanyl-D-isoglutaminyl-L-lysyl-D-alanyl-D-alanine | cytosol | 6.3.5.- | bin_6.peg.505 | -
Undecaprenyl-diphosphate phosphohydrolase | H2O + Bactoprenyl diphosphate -> Phosphate + 2 H+ + Undecaprenylphosphate | cytosol | 3.6.1.27 | bin_6.peg.3086 or bin_6.peg.5450 | -